D-arabinose degradation V in an organism or community that the file does not name
Subsystem of filtered-Reactions.tbl (DriesClose/Validation-PaRMMoSaHN), a genome-scale metabolic model of an organism or community that the file does not name. It holds 26 reactions and 5 genes.

- NAD + Glycerol <-> H+ + NADH + D-Glyceraldehyde in the cytosol. Glycerol:NAD+ oxidoreductase (EC 1.1.1.1), encoded by OCPOBL_02805 or OCPOBL_03470 or OCPOBL_06535 or OCPOBL_08295 or OCPOBL_15640.
- NADP + Glycerol <-> H+ + NADPH + D-Glyceraldehyde in the cytosol. Glycerol:NADP+ oxidoreductase (EC 1.1.1.21, 1.1.1.139), encoded by OCPOBL_02805 or OCPOBL_03470.
- NADP + Xylitol <-> H+ + NADPH + Xylose in the cytosol. Xylitol:NADP+ oxidoreductase (EC 1.1.1.21, 1.1.1.139), encoded by OCPOBL_02805 or OCPOBL_03470.
- NAD + L-Lyxitol <-> H+ + NADH + L-Arabinose in the cytosol. L-Arabitol:NAD+ 1-oxidoreductase (EC 1.1.1.21, 1.1.1.139), encoded by OCPOBL_02805 or OCPOBL_03470.
- NADP + L-Lyxitol <-> H+ + NADPH + L-Arabinose in the cytosol. L-Arabitol:NADP+ 1-oxidoreductase (EC 1.1.1.21, 1.1.1.139), encoded by OCPOBL_02805 or OCPOBL_03470.
- NADP + Sorbitol <-> H+ + D-Glucose + NADPH in the cytosol. D-Glucitol:NADP+ 1-oxidoreductase (EC 1.1.1.21, 1.1.1.139), encoded by OCPOBL_02805 or OCPOBL_03470.
- NADP + 1,2-Propanediol <-> H+ + NADPH + Lactaldehyde in the cytosol. Propane-1,2-diol:NAD+ 1-oxidoreductase (EC 1.1.1.21, 1.1.1.139), encoded by OCPOBL_02805 or OCPOBL_03470.
- NAD + Lactaldehyde <-> H+ + NADH + 2-Oxopropanal in the cytosol. Lactaldehyde:NAD+ 1-oxidoreductase (EC 1.1.1.21, 1.1.1.139), encoded by OCPOBL_02805 or OCPOBL_03470.
- NAD + D-Lactaldehyde <-> H+ + NADH + 2-Oxopropanal in the cytosol. (R)-Lactaldehyde:NAD+ oxidoreductase (EC 1.1.1.21, 1.1.1.139), encoded by OCPOBL_02805.
- NAD + L-Lactaldehyde <-> H+ + NADH + 2-Oxopropanal in the cytosol. Lactaldehyde:NAD+ 1-oxidoreductase (EC 1.1.1.21, 1.1.1.139), encoded by OCPOBL_02805 or OCPOBL_03470.
- NAD + Alditol <-> H+ + NADH + Aldose in the cytosol. Alditol:NAD+ 1-oxidoreductase (EC 1.1.1.21, 1.1.1.139), encoded by OCPOBL_02805 or OCPOBL_03470.
- NADP + Alditol <-> H+ + NADPH + Aldose in the cytosol. Alditol:NADP+ 1-oxidoreductase (EC 1.1.1.21, 1.1.1.139), encoded by OCPOBL_02805 or OCPOBL_03470.
- H+ + NADH + Galactose <-> NAD + Dulcose in the cytosol. galactitol:NAD+ 1-oxidoreductase (EC 1.1.1.21, 1.1.1.139), encoded by OCPOBL_02805 or OCPOBL_03470.
- H+ + NADPH + Galactose <-> NADP + Dulcose in the cytosol. galactitol:NADP+ 1-oxidoreductase (EC 1.1.1.21, 1.1.1.139), encoded by OCPOBL_02805 or OCPOBL_03470.
- H+ + NADH + beta D-Galactose <-> NAD + Dulcose in the cytosol. galactitol:NAD+ 1-oxidoreductase (EC 1.1.1.21, 1.1.1.139), encoded by OCPOBL_02805 or OCPOBL_03470.
- H+ + NADH + alpha-D-Galactose <-> NAD + Dulcose in the cytosol. galactitol:NAD+ 1-oxidoreductase (EC 1.1.1.21, 1.1.1.139), encoded by OCPOBL_02805 or OCPOBL_03470.
- H+ + NADPH + beta D-Galactose <-> NADP + Dulcose in the cytosol. galactitol:NADP+ 1-oxidoreductase (EC 1.1.1.21, 1.1.1.139), encoded by OCPOBL_02805 or OCPOBL_03470.
- H+ + NADPH + alpha-D-Galactose <-> NADP + Dulcose in the cytosol. galactitol:NADP+ 1-oxidoreductase (EC 1.1.1.21, 1.1.1.139), encoded by OCPOBL_02805 or OCPOBL_03470.
- NADP + Xylitol <-> H+ + NADPH + alpha-D-Xylose in the cytosol. xylitol:NADP+ oxidoreductase (EC 1.1.1.21, 1.1.1.139), encoded by OCPOBL_02805 or OCPOBL_03470.
- NADP + Xylitol <-> H+ + NADPH + beta-D-Xylose in the cytosol. xylitol:NADP+ oxidoreductase (EC 1.1.1.21, 1.1.1.139), encoded by OCPOBL_02805 or OCPOBL_03470.
- NAD + L-Lyxitol <-> H+ + NADH + beta-L-Arabinose in the cytosol. L-Arabitol:NAD+ 1-oxidoreductase (EC 1.1.1.21, 1.1.1.139), encoded by OCPOBL_02805 or OCPOBL_03470.
- NADP + L-Lyxitol <-> H+ + NADPH + beta-L-Arabinose in the cytosol. L-Arabitol:NADP+ 1-oxidoreductase (EC 1.1.1.21, 1.1.1.139), encoded by OCPOBL_02805 or OCPOBL_03470.
- NAD + L-Lyxitol <-> H+ + NADH + alpha-L-Arabinose in the cytosol. L-Arabitol:NAD+ 1-oxidoreductase (EC 1.1.1.21, 1.1.1.139), encoded by OCPOBL_02805 or OCPOBL_03470.
- NADP + L-Lyxitol <-> H+ + NADPH + alpha-L-Arabinose in the cytosol. L-Arabitol:NADP+ 1-oxidoreductase (EC 1.1.1.21, 1.1.1.139), encoded by OCPOBL_02805 or OCPOBL_03470.
- NADP + (2S)-propane-1,2-diol <-> H+ + NADPH + L-Lactaldehyde in the cytosol. Propane-1,2-diol:NAD+ 1-oxidoreductase (EC 1.1.1.21, 1.1.1.139), encoded by OCPOBL_02805 or OCPOBL_03470.
- NADP + (R)-1,2-Propanediol <-> H+ + NADPH + D-Lactaldehyde in the cytosol. Propane-1,2-diol:NAD+ 1-oxidoreductase (EC 1.1.1.21, 1.1.1.139), encoded by OCPOBL_02805 or OCPOBL_03470.

Genes: OCPOBL_02805, OCPOBL_03470, OCPOBL_06535, OCPOBL_08295, OCPOBL_15640